# Cardiolipin Biosynthesis CL(i-12:0/i-20:0/23:0/23:0) (PW500355)

Organism: Homo sapiens
Category: Metabolic

## Summary
Cardiolipin (CL) is an important component of the inner mitochondrial membrane where it constitutes about 20% of the total lipid composition. It is essential for the optimal function of numerous enzymes that are involved in mitochondrial energy metabolism (Wikipedia). Cardiolipin biosynthesis occurs mainly in the mitochondria, but there also exists an alternative synthesis route for CDP-diacylglycerol that takes place in the endoplasmic reticulum. This second route may supplement this pathway. All membrane-localized enzymes are coloured dark green in the image. First, dihydroxyacetone phosphate (or glycerone phosphate) from glycolysis is used by the cytosolic enzyme glycerol-3-phosphate dehydrogenase [NAD(+)] to synthesize sn-glycerol 3-phosphate. Second, the mitochondrial outer membrane enzyme glycerol-3-phosphate acyltransferase esterifies an acyl-group to the sn-1 position of sn-glycerol 3-phosphate to form 1-acyl-sn-glycerol 3-phosphate (lysophosphatidic acid or LPA). Third, the enzyme 1-acyl-sn-glycerol-3-phosphate acyltransferase converts LPA into phosphatidic acid (PA or 1,2-diacyl-sn-glycerol 3-phosphate) by esterifying an acyl-group to the sn-2 position of the glycerol backbone. PA is then transferred to the inner mitochondrial membrane to continue cardiolipin synthesis. Fourth, magnesium-dependent phosphatidate cytidylyltransferase catalyzes the conversion of PA into CDP-diacylglycerol. Fifth, CDP-diacylglycerol--glycerol-3-phosphate 3-phosphatidyltransferase synthesizes phosphatidylglycerophosphate (PGP). Sixth, phosphatidylglycerophosphatase and protein-tyrosine phosphatase dephosphorylates PGP to form phosphatidylglycerol (PG). Last, cardiolipin synthase catalyzes the synthesis of cardiolipin by transferring a phosphatidyl group from a second CDP-diacylglycerol to PG. It requires a divalent metal cation cofactor.

## Reactions among these elements
1. Dihydroxyacetone phosphate + NADH => Glycerol 3-phosphate + NAD; catalysed by Glycerol-3-phosphate dehydrogenase [NAD(+)], cytoplasmic (GPD1)
2. Isododecanoyl-CoA + Glycerol 3-phosphate => Coenzyme A + LysoPA(i-12:0/0:0); catalysed by Glycerol-3-phosphate acyltransferase (GPAM)
3. LysoPA(i-12:0/0:0) + Isoeicosanoyl-CoA => PA(i-12:0/i-20:0) + Coenzyme A; catalysed by 1-Acyl-sn-glycerol-3-phosphate acyltransferase epsilon (AGPAT5)
4. Cytidine triphosphate + PA(i-12:0/i-20:0) => Pyrophosphate + CDP-DG(i-12:0/i-20:0); catalysed by Phosphatidate cytidylyltransferase 2 (CDS2)
5. CDP-DG(i-12:0/i-20:0) + Glycerol 3-phosphate => PGP(i-12:0/i-20:0) + Cytidine monophosphate; catalysed by CDP-diacylglycerol--glycerol-3-phosphate 3-phosphatidyltransferase, mitochondrial (PGS1)

## Proteins
Glycerol-3-phosphate dehydrogenase [NAD(+)], cytoplasmic (GPD1, P21695); 1-Acyl-sn-glycerol-3-phosphate acyltransferase epsilon (AGPAT5, Q9NUQ2); Phosphatidate cytidylyltransferase 2 (CDS2, O95674); CDP-diacylglycerol--glycerol-3-phosphate 3-phosphatidyltransferase, mitochondrial (PGS1, Q32NB8); Phosphatidylglycerophosphatase and protein-tyrosine phosphatase 1 (PTPMT1, Q8WUK0); Cardiolipin synthase (CRLS1, Q9UJA2); Glycerol-3-phosphate acyltransferase

## Genes in the diagram
GPAM

## Metabolites
CDP-DG(i-12:0/i-20:0); Coenzyme A; Cytidine monophosphate; Cytidine triphosphate; Dihydroxyacetone phosphate; Glycerol 3-phosphate; Hydrogen Ion; Isododecanoyl-CoA; Isoeicosanoyl-CoA; LysoPA(i-12:0/0:0); NAD; NADH; PA(i-12:0/i-20:0); PG(16:0/16:0); PGP(i-12:0/i-20:0); Phosphate; Pyrophosphate; Water

## References
PMID 16678169, PMID 21173190, PMID 22409430, PMID 16460752